One subsystem of Astrocyte with PAP GSMM (SchroederLabWSU/ecMMU1868-TPS), a genome-scale metabolic model of Mus musculus: 44 reactions and 28 genes.

reaction | equation | compartment | EC | gene rule | PMID
Isocitrate dehydrogenase  NADP | Isocitric Acid [peroxisome] + NADP+ [peroxisome] + 0.23301 prot_A0A087WNN7 [cytoplasm] -> 2-Oxoglutarate [peroxisome] + CO2 [peroxisome] + NADPH [peroxisome] | several | 1.1.1.42 | Idh1 | -
ATP-Citrate lyase | ATP + Citrate + CoA + 0.13163 prot_Q3TS02 -> Acetyl Coenzyme A + ADP + Oxaloacetate + Orthophosphate | cytoplasm | 2.3.3.8, 4.1.3.6 | Acly | -
Malate dehydrogenase (reversible) | H+ + NADH + Oxaloacetate + 1.08701 prot_Q5F204 -> (S)-Malate + NAD+ | cytoplasm | 1.1.1.299, 1.1.1.37 | Mdh1b | -
Fumarase (reversible) | (S)-Malate + 293.504 prot_H3BJV5 -> Fumarate + H2O | cytoplasm | 4.2.1.2 | Fh1 | -
Fumarase | Fumarate + H2O + 3.60127 prot_H3BJV5 -> (S)-Malate | cytoplasm | 4.2.1.2 | Fh1 | -
Malate dehydrogenase | (S)-Malate + NAD+ + 3.02682 prot_Q5F204 -> H+ + NADH + Oxaloacetate | cytoplasm | 1.1.1.299, 1.1.1.37 | Mdh1b | -
Malate dehydrogenase (reversible) | H+ + NADH + Oxaloacetate + 0.0287334 prot_A0A5F8MPN8 -> (S)-Malate + NAD+ | cytoplasm | 1.1.1.299, 1.1.1.37 | Mdh1 | -
Malate dehydrogenase | (S)-Malate + NAD+ + 0.601806 prot_A0A5F8MPN8 -> H+ + NADH + Oxaloacetate | cytoplasm | 1.1.1.299, 1.1.1.37 | Mdh1 | -
Aconitate hydratase | Citrate + 1.07267 prot_Q8BWZ6 -> Isocitric Acid | cytoplasm | 4.2.1.3 | Ireb2 | -
Aconitate hydratase (reversible) | Isocitric Acid + 1.77297 prot_Q8BWZ6 -> Citrate | cytoplasm | 4.2.1.3 | Ireb2 | -
Aconitate hydratase | Citrate + 5.14287 prot_P28271 -> Isocitric Acid | cytoplasm | 4.2.1.3 | Aco1 | -
Aconitate hydratase (reversible) | Isocitric Acid + 5.14287 prot_P28271 -> Citrate | cytoplasm | 4.2.1.3 | Aco1 | -
Citrate lyase | Citrate + 0.0647843 prot_Q8R4N0 -> Acetate + Oxaloacetate | cytoplasm | 4.1.3.6 | Clybl | -
Isocitrate dehydrogenase (NADP) | Isocitric Acid + NADP+ + 0.23301 prot_A0A087WNN7 -> 2-Oxoglutarate + CO2 + NADPH | cytoplasm | 1.1.1.42 | Idh1 | -
Aconitate hydratase | Citrate [mitochondrion] + 0.0138086 prot_A0A2R8VHM8 [cytoplasm] -> Isocitric Acid [mitochondrion] | several | 4.2.1.3 | Aco2 | -
Aconitate hydratase (reversible) | Isocitric Acid [mitochondrion] + 0.0457541 prot_A0A2R8VHM8 [cytoplasm] -> Citrate [mitochondrion] | several | 4.2.1.3 | Aco2 | -
Aconitate hydratase | Citrate [mitochondrion] + 5.14287 prot_P28271 [cytoplasm] -> Isocitric Acid [mitochondrion] | several | 4.2.1.3 | Aco1 | -
Aconitate hydratase (reversible) | Isocitric Acid [mitochondrion] + 5.14287 prot_P28271 [cytoplasm] -> Citrate [mitochondrion] | several | 4.2.1.3 | Aco1 | -
Isocitrate dehydrogenase  NAD | Isocitric Acid [mitochondrion] + NAD+ [mitochondrion] + 0.00448403 prot_A0A1L1SQF9 [cytoplasm] + 0.0500259 prot_P70404 [cytoplasm] + 0.0100987 prot_V9GXV0 [cytoplasm] -> 2-Oxoglutarate [mitochondrion] + CO2 [mitochondrion] + NADH [mitochondrion] | several | 1.1.1.286, 1.1.1.41 | Idh3g and Idh3b and Idh3a | -
2-oxoglutarate dehydrogenase | 2-Oxoglutarate [mitochondrion] + CoA [mitochondrion] + NAD+ [mitochondrion] + 0.00198307 prot_A0A1Y7VN44 [cytoplasm] + 0.00711995 prot_A2AWH7 [cytoplasm] + 0.0168703 prot_Q3TIE8 [cytoplasm] + 0.035981 prot_Q60597 [cytoplasm] -> CO2 [mitochondrion] + NADH [mitochondrion] + Succinyl Coenzyme A [mitochondrion] | several | 1.2.1.52, 1.2.4.2, 1.8.1.4, 2.3.1.61 | Ogdh and Dld and Pdhx and Dlst | -
Succinyl-CoA ligase (GDP-forming) (reversible) | GDP [mitochondrion] + Orthophosphate [mitochondrion] + 0.232211 prot_C6EQH3 [cytoplasm] + 0.187477 prot_Q9WUM5 [cytoplasm] + Succinyl Coenzyme A [mitochondrion] -> CoA [mitochondrion] + GTP [mitochondrion] + Succinate [mitochondrion] | several | 6.2.1.4 | Suclg1 and Suclg2 | -
Succinyl-CoA ligase (GDP-forming) | CoA [mitochondrion] + GTP [mitochondrion] + 0.127094 prot_C6EQH3 [cytoplasm] + 0.10261 prot_Q9WUM5 [cytoplasm] + Succinate [mitochondrion] -> GDP [mitochondrion] + Orthophosphate [mitochondrion] + Succinyl Coenzyme A [mitochondrion] | several | 6.2.1.4 | Suclg1 and Suclg2 | -
Succinate  CoA ligase  ADP forming (reversible) | ADP [mitochondrion] + Orthophosphate [mitochondrion] + 0.0105268 prot_Q9CTE2 [cytoplasm] + 0.0358681 prot_Q9WUM5 [cytoplasm] + Succinyl Coenzyme A [mitochondrion] -> ATP [mitochondrion] + CoA [mitochondrion] + Succinate [mitochondrion] | several | 6.2.1.5 | Suclg1 and Sucla2 | -
Succinate dehydrogenase | FAD [mitochondrion] + 0.041986 prot_A0A1Y7VJ55 [cytoplasm] + 0.00635396 prot_D3Z1A8 [cytoplasm] + 0.0452562 prot_Q0QEZ4 [cytoplasm] + 0.0283001 prot_Q9CXV1 [cytoplasm] + Succinate [mitochondrion] -> FADH2 [mitochondrion] + Fumarate [mitochondrion] | several | 1.3.5.1 | Sdha and Sdhd and Sdhc and Sdhb | -
Fumarase  mitochondrial | Fumarate [mitochondrion] + H2O [mitochondrion] + 3.60127 prot_H3BJV5 [cytoplasm] -> (S)-Malate [mitochondrion] | several | 4.2.1.2 | Fh1 | -
Fumarase  mitochondrial (reversible) | (S)-Malate [mitochondrion] + 293.504 prot_H3BJV5 [cytoplasm] -> Fumarate [mitochondrion] + H2O [mitochondrion] | several | 4.2.1.2 | Fh1 | -
Succinate dehydrogenase (reversible) | FADH2 [mitochondrion] + Fumarate [mitochondrion] + 0.0880863 prot_A0A1Y7VJ55 [cytoplasm] + 0.0133305 prot_D3Z1A8 [cytoplasm] + 0.094947 prot_Q0QEZ4 [cytoplasm] + 0.0593733 prot_Q9CXV1 [cytoplasm] -> FAD [mitochondrion] + Succinate [mitochondrion] | several | 1.3.5.1 | Sdha and Sdhd and Sdhc and Sdhb | -
Succinate  CoA ligase  ADP forming | ATP [mitochondrion] + CoA [mitochondrion] + 0.0415726 prot_Q9CTE2 [cytoplasm] + 0.141651 prot_Q9WUM5 [cytoplasm] + Succinate [mitochondrion] -> ADP [mitochondrion] + Orthophosphate [mitochondrion] + Succinyl Coenzyme A [mitochondrion] | several | 6.2.1.5 | Suclg1 and Sucla2 | -
Succinate:Ubiquinone Oxidoreductase | 0.041986 prot_A0A1Y7VJ55 [cytoplasm] + 0.00635396 prot_D3Z1A8 [cytoplasm] + 0.0452562 prot_Q0QEZ4 [cytoplasm] + 0.0283001 prot_Q9CXV1 [cytoplasm] + Ubiquinone-10 [mitochondrion] + Succinate [mitochondrion] -> Fumarate [mitochondrion] + Ubiquinol-10 [mitochondrion] | several | - | Sdha and Sdhb and Sdhc and Sdhd | -
Malate dehydrogenase  mitochondrial | (S)-Malate [mitochondrion] + NAD+ [mitochondrion] + 0.324799 prot_A0A0G2JF23 [cytoplasm] -> H+ [mitochondrion] + NADH [mitochondrion] + Oxaloacetate [mitochondrion] | several | 1.1.1.299, 1.1.1.37 | Mdh2 | -
Citrate synthase | Acetyl Coenzyme A [mitochondrion] + H2O [mitochondrion] + Oxaloacetate [mitochondrion] + 0.0932572 prot_Q0QEL9 [cytoplasm] -> Citrate [mitochondrion] + CoA [mitochondrion] + H+ [mitochondrion] | several | 2.3.3.1, 2.3.3.16, 2.3.3.3 | Cs | -
Malate dehydrogenase  mitochondrial (reversible) | H+ [mitochondrion] + NADH [mitochondrion] + Oxaloacetate [mitochondrion] + 0.0155077 prot_A0A0G2JF23 [cytoplasm] -> (S)-Malate [mitochondrion] + NAD+ [mitochondrion] | several | 1.1.1.299, 1.1.1.37 | Mdh2 | -
Malate dehydrogenase  mitochondrial | (S)-Malate [mitochondrion] + NAD+ [mitochondrion] + 0.601806 prot_A0A5F8MPN8 [cytoplasm] -> H+ [mitochondrion] + NADH [mitochondrion] + Oxaloacetate [mitochondrion] | several | 1.1.1.299, 1.1.1.37 | Mdh1 | -
Malate dehydrogenase  mitochondrial (reversible) | H+ [mitochondrion] + NADH [mitochondrion] + Oxaloacetate [mitochondrion] + 0.0287334 prot_A0A5F8MPN8 [cytoplasm] -> (S)-Malate [mitochondrion] + NAD+ [mitochondrion] | several | 1.1.1.299, 1.1.1.37 | Mdh1 | -
L alanine transaminase  mitochondrial | 2-Oxoglutarate [mitochondrion] + L-Alanine [mitochondrion] + 0.941261 prot_Q8BGT5 [cytoplasm] -> L-Glutamate [mitochondrion] + Pyruvate [mitochondrion] | several | 2.6.1.2 | Gpt2 | -
L alanine transaminase  mitochondrial (reversible) | L-Glutamate [mitochondrion] + 0.11835 prot_Q8BGT5 [cytoplasm] + Pyruvate [mitochondrion] -> 2-Oxoglutarate [mitochondrion] + L-Alanine [mitochondrion] | several | 2.6.1.2 | Gpt2 | -
L alanine transaminase  mitochondrial | 2-Oxoglutarate [mitochondrion] + L-Alanine [mitochondrion] + 0.89576 prot_Q8QZR5 [cytoplasm] -> L-Glutamate [mitochondrion] + Pyruvate [mitochondrion] | several | 2.6.1.2 | Gpt | -
L alanine transaminase  mitochondrial (reversible) | L-Glutamate [mitochondrion] + 0.112629 prot_Q8QZR5 [cytoplasm] + Pyruvate [mitochondrion] -> 2-Oxoglutarate [mitochondrion] + L-Alanine [mitochondrion] | several | 2.6.1.2 | Gpt | -
Isocitrate dehydrogenase  NADP (reversible) | 2-Oxoglutarate [mitochondrion] + CO2 [mitochondrion] + NADPH [mitochondrion] + 0.054722 prot_A0A0U1RP68 [cytoplasm] -> Isocitric Acid [mitochondrion] + NADP+ [mitochondrion] | several | 1.1.1.42 | Idh2 | -
Isocitrate dehydrogenase  NAD | Isocitric Acid [mitochondrion] + NAD+ [mitochondrion] + 0.00448403 prot_A0A1L1SQF9 [cytoplasm] + 0.0500259 prot_P70404 [cytoplasm] + 0.0100987 prot_V9GXV0 [cytoplasm] -> 2-Oxoglutarate [mitochondrion] + CO2 [mitochondrion] + NADH [mitochondrion] | several | 1.1.1.286, 1.1.1.41 | Idh3b and Idh3g and Idh3a | -
Isocitrate dehydrogenase  NAD | Isocitric Acid [mitochondrion] + NAD+ [mitochondrion] + 0.00448403 prot_A0A1L1SQF9 [cytoplasm] + 0.0500259 prot_P70404 [cytoplasm] + 0.0100987 prot_V9GXV0 [cytoplasm] -> 2-Oxoglutarate [mitochondrion] + CO2 [mitochondrion] + NADH [mitochondrion] | several | 1.1.1.286, 1.1.1.41 | Idh3g and Idh3a and Idh3b | -
Isocitrate dehydrogenase  NADP | Isocitric Acid [mitochondrion] + NADP+ [mitochondrion] + 0.054722 prot_A0A0U1RP68 [cytoplasm] -> 2-Oxoglutarate [mitochondrion] + CO2 [mitochondrion] + NADPH [mitochondrion] | several | 1.1.1.42 | Idh2 | -
Malate dehydrogenase  peroxisomal | (S)-Malate [peroxisome] + NAD+ [peroxisome] + 0.915963 prot_standard [cytoplasm] -> H+ [peroxisome] + NADH [peroxisome] + Oxaloacetate [peroxisome] | several | 1.1.1.299, 1.1.1.37 | - | -
Malate dehydrogenase  peroxisomal (reversible) | H+ [peroxisome] + NADH [peroxisome] + Oxaloacetate [peroxisome] + 0.915963 prot_standard [cytoplasm] -> (S)-Malate [peroxisome] + NAD+ [peroxisome] | several | 1.1.1.299, 1.1.1.37 | - | -

Genes: Acly, Ireb2, Aco1, Aco2, Ogdh, Dld, Pdhx, Dlst, Gpt2, Gpt, Clybl, Cs, Fh1, Idh3g, Idh3b, Idh3a, Idh2, Idh1, Mdh1b, Mdh1, Mdh2, Sdha, Sdhd, Sdhc, Sdhb, Suclg1, Suclg2, Sucla2

Subsystem: Citric acid cycle